Arginine and proline metabolism in an organism or community that the file does not name
Subsystem of lane122s000600_bin.6.p (franciscozorrilla/soil_auxo), a genome-scale metabolic model of an organism or community that the file does not name. It holds 18 reactions and 16 genes.
The model file names no subsystems; reactions are grouped by the subsystem or pathway that their identifiers have in BiGG, VMH, KEGG or MetaCyc, so a group may be only a fragment of its pathway.

- N-Acetyl-L-glutamate + ATP -> N-Acetyl-L-glutamyl 5-phosphate + ADP in the cytosol. Acetylglutamate kinase (EC 2.7.2.8), encoded by NODE_254_length_2052_cov_1_572658_1.
- N-Acetyl-L-glutamate 5-semialdehyde + NADP+ + Phosphate <-> N-Acetyl-L-glutamyl 5-phosphate + H+ + NADPH in the cytosol. N-acetyl-g-glutamyl-phosphate reductase (EC 1.2.1.38), encoded by NODE_254_length_2052_cov_1_572658_2 or NODE_254_length_2052_cov_1_572658_3.
- N2-Acetyl-L-ornithine + 2-Oxoglutarate <-> N-Acetyl-L-glutamate 5-semialdehyde + L-Glutamate in the cytosol. Acetylornithine transaminase (EC 2.6.1.11), encoded by NODE_86_length_3403_cov_1_801563_2.
- 2-Oxoglutarate + Ornithine <-> L-Glutamate 5-semialdehyde + L-Glutamate in the cytosol. Ornithine transaminase (EC 2.6.1.13), encoded by NODE_86_length_3403_cov_1_801563_2.
- L-Glutamate 5-semialdehyde -> 1-Pyrroline-5-carboxylate + H2O + H+ in the cytosol. L-glutamate 5-semialdehyde dehydratase (spontaneous), spontaneous (no gene).
- 1-Pyrroline-5-carboxylate + 2 H2O + NAD+ -> L-Glutamate + H+ + NADH in the cytosol. 1-pyrroline-5-carboxylate dehydrogenase (EC 1.2.1.88, 1.5.1.12), encoded by NODE_4_length_6898_cov_1_985193_1.
- S-Adenosyl-L-methionine + H+ -> S-Adenosylmethioninamine + CO2 in the cytosol. Adenosylmethionine decarboxylase (EC 4.1.1.50), no gene assigned.
- S-Adenosylmethioninamine + Putrescine -> 5-Methylthioadenosine + H+ + Spermidine in the cytosol. Spermidine synthase (EC 2.5.1.16), no gene assigned.
- 5-Methylthioadenosine + Phosphate -> 5-Methylthio-5-deoxy-D-ribose 1-phosphate + Adenine in the cytosol. 5  methylthioadenosine phosphorylase (EC 2.4.2.28), encoded by NODE_110_length_3008_cov_1_688502_5.
- 5-Methylthio-5-deoxy-D-ribose 1-phosphate <-> 5-Methylthio-5-deoxy-D-ribulose 1-phosphate in the cytosol. 5-methylthioribose-1-phosphate isomerase (EC 5.3.1.23), encoded by NODE_133_length_2811_cov_1_296269_2.
- L-Aspartate + ATP + L-Citrulline -> AMP + N(omega)-(L-Arginino)succinate + H+ + Diphosphate in the cytosol. Argininosuccinate synthase (EC 6.3.4.5), encoded by NODE_154_length_2603_cov_1_860649_3.
- N(omega)-(L-Arginino)succinate <-> L-Arginine + Fumarate in the cytosol. Argininosuccinate lyase (EC 4.3.2.1), encoded by NODE_273_length_1975_cov_2_316649_3.
- L-Arginine + H+ -> Agmatine + CO2 in the cytosol. Arginine decarboxylase (EC 4.1.1.19), no gene assigned.
- Agmatine + H2O -> Putrescine + Urea in the cytosol. Agmatinase (EC 3.5.3.11), encoded by NODE_81_length_3509_cov_2_524476_2.
- 2 ATP + L-Glutamine + H2O + Bicarbonate -> 2 ADP + Carbamoyl phosphate + L-Glutamate + 2 H+ + Phosphate in the cytosol. Carbamoyl-phosphate synthase (glutamine-hydrolysing) (EC 6.3.5.5), encoded by NODE_311_length_1819_cov_2_117107_1 or NODE_311_length_1819_cov_2_117107_2 or NODE_34_length_4744_cov_2_105635_7 or (NODE_240_length_2124_cov_1_921837_4 and NODE_34_length_4744_cov_2_105635_7).
- FAD + L-Proline -> 1-Pyrroline-5-carboxylate + FADH2 + H+ in the cytosol. Proline dehydrogenase (EC 1.5.-.-, 1.5.99.8), encoded by NODE_4_length_6898_cov_1_985193_1.
- H2O + NAD+ + Succinic semialdehyde -> 2 H+ + NADH + Succinate in the cytosol. Succinate-semialdehyde dehydrogenase (NAD) (EC 1.2.1.16, 1.2.1.24), encoded by NODE_137_length_2742_cov_2_009006_1 or NODE_155_length_2590_cov_1_983287_4.
- H2O + NADP+ + Succinic semialdehyde -> 2 H+ + NADPH + Succinate in the cytosol. Succinate-semialdehyde dehydrogenase (NADP) (EC 1.2.1.16, 1.2.1.79), encoded by NODE_137_length_2742_cov_2_009006_1.